One subsystem of Caccovivens_sp930990975_corn_gapFilled_adapted (ParkinsonLab/Chicken_microbiome), a genome-scale metabolic model of an organism or community that the file does not name: 4 reactions and 4 genes.
The model file names no subsystems; reactions are grouped by the subsystem or pathway that their identifiers have in BiGG, VMH, KEGG or MetaCyc, so a group may be only a fragment of its pathway.

reaction | equation | compartment | EC | gene rule | PMID
Phosphoenolpyruvate:UDP-N-acetyl-D-glucosamine 1-carboxyvinyl-transferase | UDP-N-acetylglucosamine + Phosphoenolpyruvate → Phosphate + UDP-N-acetylglucosamine enolpyruvate | cytosol | 2.5.1.7 | k141_42_11709_10450 | -
D-AlanineD-Alanine ligase (ADP-forming) | ATP + 2 D-Alanine → ADP + Phosphate + H+ + Ala-Ala | cytosol | 6.3.2.4 | k141_42_18939_17875 | -
UDP-N-acetylmuramoyl-L-alanyl-D-glutamate:(L)-meso-2,6-diaminoheptanedioate gamma-ligase (ADP-forming) | ATP + UDP-N-acetylmuramoyl-L-alanyl-D-glutamate + meso-2,6-Diaminopimelate → ADP + Phosphate + H+ + UDP-N-acetylmuramoyl-L-alanyl-D-gamma-glutamyl-meso-2-6-diaminopimelate | cytosol | 6.3.2.13 | k141_42_17599_16259 | -
UDP-N-acetylmuramate:L-alanine ligase (ADP-forming) | ATP + L-Alanine + UDP-MurNAc → ADP + Phosphate + H+ + UDP-N-acetylmuramoyl-L-alanine | cytosol | 6.3.2.8 | k141_56_24693_26006 | -

Genes: k141_42_11709_10450, k141_42_18939_17875, k141_42_17599_16259, k141_56_24693_26006

Subsystem: UDP-N-acetylmuramoyl-pentapeptide biosynthesis III (meso-diaminopimelate containing)